One subsystem of C_beijerinckii_13821 (DriesClose/Validation-PaRMMoSaHN), a genome-scale metabolic model of an organism or community that the file does not name: 3 reactions.

1. 3-oxoadipate:NAD+ oxidoreductase, EC 1.3.1.32
   H+ + NADH + Maleylacetate -> NAD + 3-Oxoadipate  (cytosol)
   KEGG R02988; MetaNetX MNXR107871

2. 3-oxoadipate:NADP+ oxidoreductase, EC 1.3.1.32
   H+ + NADPH + Maleylacetate -> NADP + 3-Oxoadipate  (cytosol)
   KEGG R02989; MetaNetX MNXR107872

3. maleylacetate reductase, EC 1.3.1.32
   H+ + NADH + 5-Methylmaleylacetate -> NAD + 2-Methyl-3-oxoadipate  (cytosol)

Subsystem: resorcinol degradation